Pathway: Galactose metabolism - Klebsiella sp. PCX
KEGG pathway klx00052
Organism: Klebsiella sp. PCX (Prokaryotes > Bacteria > Enterobacteria > Klebsiella)
The steps and any description are KEGG's general ones. This genome's genes are matched to them by orthology.
Only part of this genome's gene assignments is listed here.
Class: Metabolism > Carbohydrate metabolism

[Galactose degradation, Leloir pathway, galactose => alpha-D-glucose-1P (module M00632, complete in this genome)]
1. D-Galactose <=> alpha-D-Galactose (R10619, EC 5.1.3.3). Catalysed by aldose 1-epimerase: galM (GQR96_07495).
2. alpha-D-Galactose => alpha-D-Galactose 1-phosphate. ATP + alpha-D-Galactose <=> ADP + alpha-D-Galactose 1-phosphate (R01092, EC 2.7.1.6). Catalysed by galactokinase: galK (GQR96_07500).
3. alpha-D-Galactose 1-phosphate + UDP-glucose <=> UDP-alpha-D-galactose + D-Glucose 1-phosphate. UDP-glucose + alpha-D-Galactose 1-phosphate <=> D-Glucose 1-phosphate + UDP-alpha-D-galactose (R00955, EC 2.7.7.12). Catalysed by UDPglucose--hexose-1-phosphate uridylyltransferase: galT (GQR96_07505).
4. UDP-alpha-D-galactose <=> UDP-glucose. UDP-glucose <=> UDP-alpha-D-galactose (R00291, EC 5.1.3.2). Catalysed by UDP-glucose 4-epimerase: galE (GQR96_07510).

[Further reactions]
  D-Tagatose <=> D-Tagatose 6-phosphate. ATP + D-Tagatose <=> ADP + D-Tagatose 6-phosphate (R02927, EC 2.7.1.101). Catalysed by tagatose kinase: GQR96_21750.
  D-Tagatose 6-phosphate <=> D-Tagatose 1,6-bisphosphate. D-Tagatose 6-phosphate + ATP <=> D-Tagatose 1,6-bisphosphate + ADP (R03236, EC 2.7.1.11). Catalysed by 6-phosphofructokinase 2: pfkB (GQR96_14520).
  D-Tagatose 1,6-bisphosphate <=> Glycerone phosphate + D-Glyceraldehyde 3-phosphate (R01069, EC 4.1.2.40). Catalysed by D-tagatose-1,6-bisphosphate aldolase subunit GatZ/KbaZ: gatZ (GQR96_21780).
  D-Tagatose 6-phosphate <=> D-Tagatose 1,6-bisphosphate. CTP + D-Tagatose 6-phosphate <=> CDP + D-Tagatose 1,6-bisphosphate (R03237, EC 2.7.1.11). Catalysed by 6-phosphofructokinase 2: pfkB.
  D-Tagatose 6-phosphate <=> D-Tagatose 1,6-bisphosphate. UTP + D-Tagatose 6-phosphate <=> UDP + D-Tagatose 1,6-bisphosphate (R03238, EC 2.7.1.11). Catalysed by 6-phosphofructokinase 2: pfkB.
  D-Tagatose 6-phosphate <=> D-Tagatose 1,6-bisphosphate. ITP + D-Tagatose 6-phosphate <=> IDP + D-Tagatose 1,6-bisphosphate (R03239, EC 2.7.1.11). Catalysed by 6-phosphofructokinase 2: pfkB.
  Galactitol => Galactitol 1-phosphate. Galactitol + Protein N(pi)-phospho-L-histidine <=> Galactitol 1-phosphate + Protein histidine (R05570, EC 2.7.1.200). Catalysed by galactitol PTS system EIIA component: gatA (GQR96_21785); galactitol PTS system EIIB component: gatB (GQR96_21790); galactitol PTS system EIIC component: GQR96_04800, GQR96_21795.
  Galactitol 1-phosphate => D-Tagatose 6-phosphate. Galactitol 1-phosphate + NAD+ <=> D-Tagatose 6-phosphate + NADH + H+ (R05571, EC 1.1.1.251). Catalysed by galactitol-1-phosphate 5-dehydrogenase: gatD (GQR96_21800).
  D-Galactose <=> D-Tagatose (R13545, EC 5.3.1.4). Catalysed by L-arabinose isomerase: araA (GQR96_03770).
  Lactose => alpha-D-Glucose + D-Galactose. Lactose + H2O <=> alpha-D-Glucose + D-Galactose (R01678, EC 3.2.1.23). Catalysed by evolved beta-galactosidase subunit alpha: ebgA (GQR96_21520); evolved beta-galactosidase subunit beta: GQR96_21525.
  alpha-D-Glucose <=> alpha-D-Glucose 6-phosphate. ATP + alpha-D-Glucose <=> ADP + alpha-D-Glucose 6-phosphate (R01786, EC 2.7.1.2). Catalysed by glucokinase: glk (GQR96_17695).
  Galactan => D-Galactose. Galactan + H2O <=> D-Galactose + Galactan (R01105, EC 3.2.1.23). Catalysed by beta-galactosidase: GQR96_05665.
  D-Glucose 1-phosphate <=> UDP-glucose. UTP + D-Glucose 1-phosphate <=> Diphosphate + UDP-glucose (R00289, EC 2.7.7.9). Catalysed by UTP--glucose-1-phosphate uridylyltransferase: galU (GQR96_14620).
  D-Glucose 1-phosphate <=> alpha-D-Glucose 6-phosphate (R00959, EC 5.4.2.2). Catalysed by phosphoglucomutase: pgm (GQR96_07235).

[Modules complete in this genome]
  Galactose degradation, Leloir pathway, galactose => alpha-D-glucose-1P (M00632)
  UDP-Gal biosynthesis, Gal => UDP-Gal (M00554)
